5'-Deoxyadenosine salvage in Arabidopsis thaliana
Subsystem of Model Exported from COBRA Toolbox (emilpaulitz/PCM), a genome-scale metabolic model of Arabidopsis thaliana. It holds 3 reactions and 1 gene.

- Orthophosphate + 2 H+, proton + 5'-Deoxyadenosine -> Adenine + 5-Deoxyribose-1-phosphate in the chloroplast. 5'-Deoxyadenosine phosphorylase, encoded by AT5G53850 [At5g53850].
- 5-Deoxyribose-1-phosphate -> 5-Deoxy-D-ribulose 1-phosphate in the chloroplast. D-5-Deoxyribose 1-phosphate isomerase, encoded by AT5G53850 [At5g53850].
- 5-Deoxy-D-ribulose 1-phosphate <-> 2 H+, proton + Dihydroxyacetone phosphate + Acetaldehyde in the chloroplast. 5-deoxy-D-ribulose 1-phosphate acetaldehyde-lyase (glycerone-phosphate-forming) (EC 4.1.2.62), encoded by AT5G53850 [At5g53850]. Rhea 61300, 61301; KEGG R12612; MetaNetX MNXR171636.